One subsystem of ecModel_batch (SysBioChalmers/EnzymeConstrained_humanModels), a genome-scale metabolic model of Homo sapiens: 12 reactions and 9 genes.

1. (arm)
   (13Z)-eicosenoyl-CoA + O2 → pmet_HMR_3356  (peroxisome)
   Genes: ACOX3 or ACOX1

2. (No1)
   12.8601 prot_O15254 [extracellular] + pmet_HMR_3356 [peroxisome] → H2O2 [peroxisome] + trans,cis-2,13-eicosadienoyl-CoA [peroxisome]
   Genes: ACOX3

3. (No1)
   H2O [peroxisome] + trans,cis-2,13-eicosadienoyl-CoA [peroxisome] + 1.5288e-07 prot_P40939 [extracellular] + 1.5288e-07 prot_Q08426 [extracellular] + 1.5288e-07 prot_O75521 [extracellular] + 1.5288e-07 prot_P42126 [extracellular] → 3(S)-hydroxy-13-cis-eicosenoyl-CoA [peroxisome]
   Genes: HADHA and EHHADH and ECI1 and ECI2

4. (No1)
   3(S)-hydroxy-13-cis-eicosenoyl-CoA [peroxisome] + NAD+ [peroxisome] + 1.5288e-07 prot_Q08426 [extracellular] + 1.5288e-07 prot_P09110 [extracellular] + 1.5288e-07 prot_P51659 [extracellular] → 3-oxo-13-cis-eicosenoyl-CoA [peroxisome] + H+ [peroxisome] + NADH [peroxisome]
   Genes: ACAA1 and EHHADH and HSD17B4

5. (No1)
   3-oxo-13-cis-eicosenoyl-CoA [peroxisome] + CoA [peroxisome] + 1.8769e-05 prot_P09110 [extracellular] + 1.8769e-05 prot_Q9ULV0 [extracellular] → acetyl-CoA [peroxisome] + cis-vaccenoyl-CoA [peroxisome]
   Genes: ACAA1 and MYO5B

6. (arm)
   cis-vaccenoyl-CoA + O2 → pmet_HMR_3360  (peroxisome)
   Genes: ACOX3 or ACOX1

7. (No1)
   12.8601 prot_O15254 [extracellular] + pmet_HMR_3360 [peroxisome] → H2O2 [peroxisome] + trans,cis-octadeca-2,11-dienoyl-CoA [peroxisome]
   Genes: ACOX3

8. (No1)
   H2O [peroxisome] + trans,cis-octadeca-2,11-dienoyl-CoA [peroxisome] + 1.5288e-07 prot_P40939 [extracellular] + 1.5288e-07 prot_Q08426 [extracellular] + 1.5288e-07 prot_O75521 [extracellular] + 1.5288e-07 prot_P42126 [extracellular] → (S)-3-hydroxy-11-cis-octadecenoyl-CoA [peroxisome]
   Genes: HADHA and EHHADH and ECI1 and ECI2

9. (No1)
   (S)-3-hydroxy-11-cis-octadecenoyl-CoA [peroxisome] + NAD+ [peroxisome] + 1.5288e-07 prot_Q08426 [extracellular] + 1.5288e-07 prot_P09110 [extracellular] + 1.5288e-07 prot_P51659 [extracellular] → 3-oxo-11-cis-octadecenoyl-CoA [peroxisome] + H+ [peroxisome] + NADH [peroxisome]
   Genes: ACAA1 and EHHADH and HSD17B4

10. (No1)
   3-oxo-11-cis-octadecenoyl-CoA [peroxisome] + CoA [peroxisome] + 1.8769e-05 prot_P09110 [extracellular] + 1.8769e-05 prot_Q9ULV0 [extracellular] → acetyl-CoA [peroxisome] + palmitoleoyl-CoA [peroxisome]
   Genes: ACAA1 and MYO5B

11. (No2)
   12.8601 prot_Q15067 [extracellular] + pmet_HMR_3360 [peroxisome] → H2O2 [peroxisome] + trans,cis-octadeca-2,11-dienoyl-CoA [peroxisome]
   Genes: ACOX1

12. (No2)
   12.8601 prot_Q15067 [extracellular] + pmet_HMR_3356 [peroxisome] → H2O2 [peroxisome] + trans,cis-2,13-eicosadienoyl-CoA [peroxisome]
   Genes: ACOX1

Subsystem: Beta oxidation of unsaturated fatty acids (n-7) (peroxisomal)